One subsystem of KBase model GCF_001028705.1, a genome-scale metabolic model of Croceicoccus naphthovorans: 36 reactions and 33 genes.
The model file names no subsystems; reactions are grouped by the subsystem or pathway that their identifiers have in BiGG, VMH, KEGG or MetaCyc, so a group may be only a fragment of its pathway.

- ATP + CMP + H+ ⇌ ADP + CDP in the cytosol. ATP:CMP phosphotransferase (EC 2.7.4.14, 2.7.4.25), encoded by AB433_RS06325.
- CDP + trdrd → H2O + dCDP + trdox in the cytosol. 2'-Deoxycytidine diphosphate:oxidized-thioredoxin 2'-oxidoreductase (EC 1.17.4.1), encoded by AB433_RS10115 or AB433_RS10145.
- ATP + dCDP ⇌ ADP + dCTP in the cytosol. ATP:dCDP phosphotransferase (EC 2.7.4.6), encoded by AB433_RS03070.
- H2O + H+ + dCTP → NH3 + dUTP in the cytosol. dCTP aminohydrolase (EC 3.5.4.13), encoded by AB433_RS02390.
- ATP + dUDP ⇌ ADP + dUTP in the cytosol. ATP:dUDP phosphotransferase (EC 2.7.4.6), encoded by AB433_RS03070.
- H2O + dUTP → PPi + 2 H+ + dUMP in the cytosol. dUTP nucleotidohydrolase (EC 3.6.1.19, 3.6.1.23), encoded by AB433_RS02070.
- ATP + Deoxyuridine ⇌ ADP + H+ + dUMP in the cytosol. ATP:deoxyuridine 5'-phosphotransferase (EC 2.7.1.21), encoded by AB433_RS00970.
- H2O + dUMP → Phosphate + Deoxyuridine in the cytosol. 2'-Deoxyuridine 5'-monophosphate phosphohydrolase (EC 3.1.3.5), encoded by AB433_RS00240 or (AB433_RS18815 and AB433_RS09875).
- 5-10-Methylenetetrahydrofolate + dUMP → dTMP + Dihydrofolate in the cytosol. 5,10-Methylenetetrahydrofolate:dUMP C-methyltransferase (EC 2.1.1.45), encoded by AB433_RS07810.
- H2O + dTMP → Phosphate + Thymidine in the cytosol. Thymidylate 5'-phosphohydrolase (EC 3.1.3.35, 3.1.3.5), encoded by AB433_RS00240.
- Phosphate + Thymidine ⇌ Thymine + deoxyribose-1-phosphate in the cytosol. thymidine:phosphate deoxy-alpha-D-ribosyltransferase (EC 2.4.2.2, 2.4.2.4), encoded by AB433_RS14795.
- ATP + Thymidine ⇌ ADP + H+ + dTMP in the cytosol. ATP:thymidine 5'-phosphotransferase (EC 2.7.1.21), encoded by AB433_RS00970.
- ATP + H+ + dTMP ⇌ ADP + dTDP in the cytosol. ATP:dTMP phosphotransferase (EC 2.7.4.12, 2.7.4.13, 2.7.4.9), encoded by AB433_RS08775 and AB433_RS01665.
- ATP + dTDP ⇌ ADP + TTP in the cytosol. ATP:dTDP phosphotransferase (EC 2.7.4.6), encoded by AB433_RS03070.
- ATP + H+ + dCMP ⇌ ADP + dCDP in the cytosol. ATP:dCMP phosphotransferase (EC 2.7.4.14, 2.7.4.25), encoded by AB433_RS06325.
- NADPH + H+ + trdox ⇌ NADP + trdrd in the cytosol. NADPH:oxidized-thioredoxin oxidoreductase (EC 1.6.4.5, 1.8.1.9), encoded by AB433_RS07890 and AB433_RS00135.
- UDP + trdrd → H2O + dUDP + trdox in the cytosol. 2'-Deoxyuridine 5'-diphosphate:oxidized-thioredoxin 2'-oxidoreductase (EC 1.17.4.1), encoded by AB433_RS10115 or AB433_RS10145.
- ATP + CDP ⇌ ADP + CTP in the cytosol. ATP:CDP phosphotransferase (EC 2.7.4.6), encoded by AB433_RS03070.
- ATP + NH3 + UTP ⇌ ADP + Phosphate + CTP + 2 H+ in the cytosol. UTP:ammonia ligase(ADP-forming) (EC 6.3.4.2), encoded by AB433_RS08240.
- H2O + CTP + H+ → NH3 + UTP in the cytosol. CTP aminohydrolase (EC 3.5.4.13), encoded by AB433_RS02390.
- H2O + ATP + L-Glutamine + UTP → ADP + Phosphate + L-Glutamate + CTP + 2 H+ in the cytosol. UTP:L-glutamine amido-ligase (ADP-forming) (EC 6.3.4.2), encoded by AB433_RS08240.
- ATP + UDP ⇌ ADP + UTP in the cytosol. ATP:UDP phosphotransferase (EC 2.7.4.6), encoded by AB433_RS03070.
- H2O + dCMP → Phosphate + Deoxycytidine in the cytosol. 2'-Deoxycytidine 5'-monophosphate phosphohydrolase (EC 3.1.3.-, 3.1.3.5), encoded by AB433_RS00240.
- H2O + H+ + Deoxycytidine → NH3 + Deoxyuridine in the cytosol. Deoxycytidine aminohydrolase (EC 3.5.4.14, 3.5.4.5), encoded by AB433_RS12860.
- PRPP + Orotate → PPi + H+ + Orotidylic acid in the cytosol. Orotidine-5'-phosphate:diphosphate phospho-alpha-D-ribosyl-transferase (EC 2.4.2.10), encoded by AB433_RS12225.
- H+ + Orotidylic acid → CO2 + UMP in the cytosol. orotidine-5'-phosphate carboxy-lyase (UMP-forming) (EC 4.1.1.23), encoded by AB433_RS06235.
- H2O + UMP → Phosphate + Uridine in the cytosol. Uridine 5'-monophosphate phosphohydrolase (EC 3.1.3.5), encoded by AB433_RS00240.
- ATP + H+ + UMP → ADP + UDP in the cytosol. ATP:UMP phosphotransferase (EC 2.7.4.14, 2.7.4.22, 2.7.4.4), no gene assigned.
- H2O + S-Dihydroorotate ⇌ H+ + N-Carbamoyl-L-aspartate in the cytosol. (S)-Dihydroorotate amidohydrolase (EC 3.5.2.3), encoded by AB433_RS14110 and AB433_RS12110.
- H2O + CMP → Phosphate + Cytidine in the cytosol. Cytidine-5'-monophosphate phosphohydrolase (EC 3.1.3.5, 3.1.3.91), encoded by AB433_RS00240.
- ITP + Cytidine ⇌ CMP + H+ + IDP in the cytosol. ITP:cytidine 5'-phosphotransferase (EC 2.7.1.48), encoded by AB433_RS06325.
- H2O + H+ + Cytidine → NH3 + Uridine in the cytosol. Cytidine aminohydrolase (EC 3.5.4.5), encoded by AB433_RS12860.
- Uracil + ribose-5-phosphate → H2O + Pseudouridine 5'-phosphate in the cytosol. uracil hydro-lyase (adding D-ribose 5-phosphate;pseudouridine-5'-phosphate-forming) (EC 3.2.-.-, 4.2.1.70), encoded by (AB433_RS00980 and AB433_RS03480) or (AB433_RS14030 and AB433_RS06190 and AB433_RS13880 and AB433_RS15205).
- H2O + UppppU → UTP + H+ + UMP in the cytosol. P1,P4-bis(5'-uridyl)-tetraphosphate uridylohydrolase (EC 3.6.1.17), encoded by AB433_RS07315.
- H2O + 2 ATP + L-Glutamine + H2CO3 → 2 ADP + Phosphate + L-Glutamate + 2 H+ + Carbamoylphosphate in the cytosol. hydrogen-carbonate:L-glutamine amido-ligase (ADP-forming, carbamate-phosphorylating) (EC 6.3.5.5), encoded by AB433_RS06970 and AB433_RS06980.
- L-Aspartate + Carbamoylphosphate → Phosphate + H+ + N-Carbamoyl-L-aspartate in the cytosol. Carbamoyl-phosphate:L-aspartate carbamoyltransferase (EC 2.1.3.2), encoded by AB433_RS13280 and AB433_RS14105.

Subsystem: Pyrimidine metabolism